One subsystem of Model Exported from COBRA Toolbox (emilpaulitz/PCM), a genome-scale metabolic model of an organism or community that the file does not name: 10 reactions and 3 genes.

1. 4-(2-carboxyphenyl)-4-oxobutanoyl-CoA dehydratase (cyclizing), EC 4.1.3.36
   2-Succinylbenzoyl-CoA + 0.447453 prot_standard => H2O, water + 1,4-Dihydroxy-2-naphthoyl-CoA  (chloroplast)
   Note: Evidence and GPR from Uniprot or BRENDA

2. 1,4-dihydroxy-2-naphthoyl-CoA hydrolase, EC 3.1.2.28
   H2O, water + 1,4-Dihydroxy-2-naphthoyl-CoA + 0.447453 prot_standard => 4 H+, proton + 1,4-Dihydroxy-2-naphthoate + Coenzyme A  (chloroplast)

3. chorismate hydroxymutase, EC 5.4.4.2
   2 H+, proton + Chorismate + 2.85024 prot_Q9M9V6 => Isochorismate  (chloroplast)
   Genes: At1g18870

4. chorismate hydroxymutase (reversible), EC 5.4.4.2
   Isochorismate + 9.62747 prot_Q9M9V6 => 2 H+, proton + Chorismate  (chloroplast)
   Genes: At1g18870

5. chorismate hydroxymutase, EC 5.4.4.2
   2 H+, proton + Chorismate + 2.85887 prot_Q9S7H8 => Isochorismate  (chloroplast)
   Genes: At1g74710

6. chorismate hydroxymutase (reversible), EC 5.4.4.2
   Isochorismate + 9.65664 prot_Q9S7H8 => 2 H+, proton + Chorismate  (chloroplast)
   Genes: At1g74710

7. 1,4-dihydroxy-2-naphthoyl-CoA hydrolase (reversible), EC 3.1.2.28
   4 H+, proton + 1,4-Dihydroxy-2-naphthoate + Coenzyme A + 0.447453 prot_standard => H2O, water + 1,4-Dihydroxy-2-naphthoyl-CoA  (chloroplast)

8. 2-succinyl-5-enolpyruvyl-6-hydroxy-3-cyclohexene-1-carboxylate synthase, EC 2.2.1.9
   alpha-Ketoglutarate, 2-Oxoglutarate + 2 H+, proton + Isochorismate + 1056.57 prot_Q15KI9 => 2-Succinyl-5-enolpyruvyl-6-hydroxy-3-cyclohexene-1-carboxylate + CO2, carbon dioxide  (chloroplast)
   Genes: At1g68890/At1g68900
   Note: Imported from aragem model, gpr from Uniprot

9. 2-succinyl-6-hydroxy-2,4-cyclohexadiene-1-carboxylate synthase, EC 4.2.99.20
   2-Succinyl-5-enolpyruvyl-6-hydroxy-3-cyclohexene-1-carboxylate + 0.316337 prot_Q15KI9 => Pyruvate + H+, proton + (1R,6R)-6-Hydroxy-2-succinylcyclohexa-2,4-diene-1-carboxylate  (chloroplast)
   Genes: At1g68890/At1g68900
   Note: Imported from aragem model, gpr from Uniprot

10. (1R,6R)-6-hydroxy-2-succinylcyclohexa-2,4-diene-1-carboxylate hydrolyase (2-succinylbenzoate-forming), EC 4.2.1.113
   (1R,6R)-6-Hydroxy-2-succinylcyclohexa-2,4-diene-1-carboxylate + 0.433019 prot_Q15KI9 => H2O, water + 2-Succinylbenzoate  (chloroplast)
   Genes: At1g68890/At1g68900
   Note: Imported from aragem model, gpr from Uniprot

Genes: At1g18870, At1g74710, At1g68890/At1g68900

Subsystem: MetaCyc:1,4-dihydroxy-2-naphthoate biosynthesis II (plants)